Riboflavin metabolism in an organism or community that the file does not name
Subsystem of Aliivibrio_sp_A13_bc59_testmultiplegenomes (TheMEMOLab/SalmonMicrobialGenomeAtlas_SMGA), a genome-scale metabolic model of an organism or community that the file does not name. It holds 9 reactions and 8 genes.
The model file names no subsystems; reactions are grouped by the subsystem or pathway that their identifiers have in BiGG, VMH, KEGG or MetaCyc, so a group may be only a fragment of its pathway.

reaction | equation | compartment | EC | gene rule | PMID
R_rxn00300: GTP 7 8 8 9 dihydrolase diphosphate forming | 3 H2O + GTP -> 3 H+ + Diphosphate + Formate + 2 5 Diamino 6 hydroxy 4 5 phosphoribosylamino pyrimidine | cytosol | 3.5.4.25 | Aliivibrio_sp._A13_bc59__testmultiplegenomes.RAST.CDS.275 or Aliivibrio_sp._A13_bc59__testmultiplegenomes.RAST.CDS.774 | -
R_rxn02475: 2 5 Diamino 6 hydroxy 4 5 phosphoribosylamino pyrimidine 2 aminohydrolase | H2O + H+ + 2 5 Diamino 6 hydroxy 4 5 phosphoribosylamino pyrimidine -> Ammonium + 5-Amino-6-(5'-phosphoribosylamino)uracil | cytosol | 3.5.4.26 | Aliivibrio_sp._A13_bc59__testmultiplegenomes.RAST.CDS.272 or Aliivibrio_sp._A13_bc59__testmultiplegenomes.RAST.CDS.273 | -
R_rxn02474: 5 amino 6 5 phosphoribitylaminouracil NADP plus 1 oxidoreductase | NADP+ + 5-Amino-6-(5'-phosphoribitylamino)uracil <-> H+ + NADPH + 5-Amino-6-(5'-phosphoribosylamino)uracil | cytosol | 1.1.1.193 | Aliivibrio_sp._A13_bc59__testmultiplegenomes.RAST.CDS.272 or Aliivibrio_sp._A13_bc59__testmultiplegenomes.RAST.CDS.273 | -
R_rxn05040: D ribulose 5 phosphate formate lyase L 3 4 dihydroxybutan 2 one 4 phosphate forming | D-Ribulose 5-phosphate -> H+ + Formate + 3,4-dihydroxy-2-butanone 4-phosphate | cytosol | 4.1.99.12 | Aliivibrio_sp._A13_bc59__testmultiplegenomes.RAST.CDS.275 | -
R_rxn03080: 5 amino 6 D ribitylaminouracil butanedionetransferase | 4-(1-D-Ribitylamino)-5-aminouracil + 3,4-dihydroxy-2-butanone 4-phosphate -> 2 H2O + H+ + Phosphate + 6,7-Dimethyl-8-(1-D-ribityl)lumazine | cytosol | 2.5.1.78 | Aliivibrio_sp._A13_bc59__testmultiplegenomes.RAST.CDS.276 | -
R_rxn00048: 6 7 Dimethyl 8 1 D ribityllumazine 6 7 dimethyl 8 1 D ribityllumazine 2 3 butanediyltransferase | H+ + 2 6,7-Dimethyl-8-(1-D-ribityl)lumazine -> Riboflavin + 4-(1-D-Ribitylamino)-5-aminouracil | cytosol | 2.5.1.9 | Aliivibrio_sp._A13_bc59__testmultiplegenomes.RAST.CDS.1064 or Aliivibrio_sp._A13_bc59__testmultiplegenomes.RAST.CDS.274 | -
R_rxn00392: ATP riboflavin 5 phosphotransferase | ATP + Riboflavin <-> H+ + ADP + FMN | cytosol | 2.7.1.26 | Aliivibrio_sp._A13_bc59__testmultiplegenomes.RAST.CDS.25 | -
R_rxn00122: ATP FMN adenylyltransferase | ATP + FMN -> Diphosphate + FAD | cytosol | 2.7.7.2 | Aliivibrio_sp._A13_bc59__testmultiplegenomes.RAST.CDS.25 | -
R_rxn10506: 2 5 diamino 6 ribitylamino 43H pyrimidinone 5 phosphate deaminase | H2O + H+ + 2,5-diamino-6-ribitylamino-4(3H)-pyrimidinone 5'-phosphate -> Ammonium + 5-Amino-6-(5'-phosphoribitylamino)uracil | cytosol | 3.5.4.- | Aliivibrio_sp._A13_bc59__testmultiplegenomes.RAST.CDS.272 or Aliivibrio_sp._A13_bc59__testmultiplegenomes.RAST.CDS.273 | -